ecModel (SysBioChalmers/EnzymeConstrained_humanModels): Artificial reactions
Organism: Homo sapiens
9 reactions.

reaction | equation | compartment | EC | gene rule | PMID
HMR_9725 | NADP+ [cytosol] + NADPH [nucleus] → NADP+ [nucleus] + NADPH [cytosol] | several | - | - | -
vitaminA | 11-cis-retinol [cytosol] + 18-hydroxy-all-trans-retinoate [cytosol] + 18-hydroxy-all-trans-retinoate [endoplasmic reticulum] + 4-hydroxyvitamin A1 [cytosol] + 4-hydroxyvitamin A1 [endoplasmic reticulum] + 4-OH-13-cis-retinal [cytosol] + 4-OH-13-cis-retinal [endoplasmic reticulum] + 4-OH-retinal [cytosol] + 4-OH-retinal [endoplasmic reticulum] + 4-oxo-13-cis-retinoate [endoplasmic reticulum] + 4-oxo-9-cis-retinal [cytosol] + 4-oxo-9-cis-retinal [endoplasmic reticulum] + 4-oxo-9-cis-retinoyl-beta-glucuronide [cytosol] + 4-oxo-9-cis-retinoyl-beta-glucuronide [endoplasmic reticulum] + 4-oxo-all-trans-retinoate [cytosol] + 4-oxo-all-trans-retinoate [endoplasmic reticulum] + 4-oxoretinol [cytosol] + 5,8-epoxy-13-cis-retinoate [cytosol] + 9-cis-retinol [cytosol] + N-retinylidene-N-retinylethanolamine [cytosol] → vitamin A derivatives [cytosol] | several | - | - | -
cofactors_vitamins | N6-(lipoyl)lysine [cytosol] + biotin [cytosol] + CoA [cytosol] + cobamide-coenzyme [mitochondria] + cytochrome-C [mitochondria] + FADH2 [cytosol] + L-carnitine [cytosol] + NADH [cytosol] + NADPH [cytosol] + riboflavin [cytosol] + tetrahydrobiopterin [cytosol] + THF [cytosol] + ubiquinol [mitochondria] + 0.1 vitamin A derivatives [cytosol] + 0.1 vitamin D derivatives [cytosol] + 0.1 vitamin E derivatives [cytosol] → cofactors and vitamins [cytosol] | several | - | - | -
biomass_components | alanine [cytosol] + arginine [cytosol] + asparagine [cytosol] + aspartate [cytosol] + cholesterol [cytosol] + cholesterol-ester pool [endoplasmic reticulum] + CL pool [cytosol] + cysteine [cytosol] + DNA [nucleus] + DNA-5-methylcytosine [nucleus] + glutamate [cytosol] + glutamine [cytosol] + glycine [cytosol] + histidine [cytosol] + isoleucine [cytosol] + leucine [cytosol] + lipid droplet [cytosol] + lysine [cytosol] + methionine [cytosol] + phenylalanine [cytosol] + phosphatidate-LD-TAG pool [cytosol] + PI pool [cytosol] + proline [cytosol] + RNA [cytosol] + serine [cytosol] + SM pool [cytosol] + threonine [cytosol] + tryptophan [cytosol] + tyrosine [cytosol] + valine [cytosol] + glycogen [cytosol] + cofactors and vitamins [cytosol] → biomass [cytosol] | several | - | - | -
vitaminD | 24-oxo-1alpha,23,25-trihydroxyvitamin D3 [cytosol] + 24-oxo-1alpha,23,25-trihydroxyvitamin D3 [mitochondria] + 25-hydroxyvitamin D3-26,23-lactone [cytosol] + 25-hydroxyvitamin D3-26,23-lactone [mitochondria] → vitamin D derivatives [cytosol] | several | - | - | -
vitaminE | 3-carboxy-alpha-chromanol + gamma-CEHC-glucuronide → vitamin E derivatives | cytosol | - | - | -
HMR_10017 | ATP + 0.1914 margaric acid + 0.1001 myristic acid + 0.0825 oleate + 1.0027 palmitate + 0.3868 pentadecylic acid + sn-glycerol-3-phosphate + 0.2365 stearate → AMP + PPi + phosphatidate | cytosol | - | - | -
biomass_HepG2 | 150 ATP [cytosol] + 0.04 cholesterol [cytosol] + 0.09 DNA [nucleus] + 150 H2O [cytosol] + 0.11 RNA [cytosol] + 0.02 glycogen [cytosol] + 0.05 fatty acid pool [cytosol] + 0.01 heparan sulfate [cytosol] + 0.557 metabolite pool [cytosol] + 0.12 phosphatidyl pool [cytosol] + 4.71 protein pool [cytosol] → 150 ADP [cytosol] + 150 Pi [cytosol] + biomass [cytosol] | several | - | - | -
(reversible) | NADP+ [nucleus] + NADPH [cytosol] → NADP+ [cytosol] + NADPH [nucleus] | several | - | - | -